One subsystem of Cecum.out.p_ctg.gfa.seq.fa.len.linear.fa.bin.684 (ParkinsonLab/ChickenGIT_modeling), a genome-scale metabolic model of an organism or community that the file does not name: 7 reactions and 3 genes.

reaction | equation | compartment | EC | gene rule | PMID
Acetate:CoA ligase (AMP-forming) | ATP + CoA + Acetate => PPi + H+ + AMP + Acetyl-CoA | cytosol | 6.2.1.1 | - | -
ATP:acetate phosphotransferase | ATP + Acetate <=> ADP + Acetylphosphate | cytosol | 2.7.2.1 | sequence_3_139595_138426 | -
ATP:acetate adenylyltransferase | ATP + Acetate => PPi + Acetyl adenylate | cytosol | 6.2.1.1 | - | -
acetyl adenylate:CoA acetyltransferase | CoA + Acetyl adenylate => H+ + AMP + Acetyl-CoA | cytosol | 6.2.1.1 | - | -
Formate:tetrahydrofolate ligase (ADP-forming) | ATP + Formate + Tetrahydrofolate => Phosphate + ADP + 10-Formyltetrahydrofolate | cytosol | 6.3.4.3 | sequence_5_110634_112310 | -
5,10-Methenyltetrahydrofolate 5-hydrolase(decyclizing) | H2O + 5-10-Methenyltetrahydrofolate <=> H+ + 10-Formyltetrahydrofolate | cytosol | 3.5.4.9 | sequence_5_112978_113811 | -
5,10-methylenetetrahydrofolate:NADP+ oxidoreductase | NADP + 5-10-Methylenetetrahydrofolate <=> NADPH + 5-10-Methenyltetrahydrofolate | cytosol | 1.5.1.5 | sequence_5_112978_113811 | -

Subsystem: reductive glycine pathway of autotrophic CO2 fixation